Path2Models BMID000000142061: Benzoxazinoid biosynthesis
Organism: Helicobacter pylori (strain Gambia94/24)
1 reaction and 1 gene.
The model assigns no subsystems; reactions are grouped by the KEGG pathway of their KEGG reaction, so a group may be only a fragment of its pathway. Arrows are two-way because the pipeline did not curate directions.

- indole + D-glyceraldehyde 3-phosphate <-> (1S,2R)-1-C-(indol-3-yl)glycerol 3-phosphate(2-) in the intracellular. (1S,2R)-1-C-(indol-3-yl)glycerol 3-phosphate D-glyceraldehyde-3-phosphate-lyase (EC 4.1.2.8, 4.2.1.20), encoded by HPGAM_06610.